One subsystem of Gut microbiome atlas model msp_0206, a genome-scale metabolic model of Butyrivibrio crossotus (metagenomic species pangenome msp_0206): 13 reactions.
The model file names no subsystems; reactions are grouped by the subsystem or pathway that their identifiers have in BiGG, VMH, KEGG or MetaCyc, so a group may be only a fragment of its pathway.

1. 2-Acetolactate pyruvate-lyase (carboxylating), EC 2.2.1.6, 4.1.3.18
   2 Pyruvate + H+ → CO2 + ALCTT  (cytosol)

2. 2,3-Dihydroxy-3-methylbutanoate:NADP+ oxidoreductase (isomerizing), EC 1.1.1.86
   NADPH + H+ + ALCTT → NADP + 2,3-Dihydroxy-isovalerate  (cytosol)

3. 2,3-Dihydroxy-3-methylbutanoate hydro-lyase, EC 4.2.1.9
   2,3-Dihydroxy-isovalerate → H2O + 3-Methyl-2-oxobutanoate  (cytosol)

4. 5,10-Methylenetetrahydrofolate:3-methyl-2-oxobutanoate, EC 2.1.2.11
   H2O + 3-Methyl-2-oxobutanoate + 5-10-Methylenetetrahydrofolate ⇌ Tetrahydrofolate + 2-Dehydropantoate  (cytosol)

5. (R)-Pantoate:NADP+ 2-oxidoreductase, EC 1.1.1.169
   NADPH + H+ + 2-Dehydropantoate → NADP + Pantoate  (cytosol)

6. ATP:pantothenate 4'-phosphotransferase, EC 2.7.1.33, 2.7.1.34
   ATP + Pantetheine → ADP + Phosphopantetheine  (cytosol)

7. ATP:pantetheine-4'-phosphate adenylyltransferase, EC 2.7.7.3
   ATP + Phosphopantetheine ⇌ PPi + Dephospho-CoA  (cytosol)

8. ATP:dephospho-CoA 3'-phosphotransferase, EC 2.7.1.24
   ATP + Dephospho-CoA → ADP + CoA  (cytosol)

9. ATP:pantothenate 4'-phosphotransferase, EC 2.7.1.33
   ATP + N-Pantothenoylcysteine ⇌ ADP + (R)-4'-Phosphopantothenoyl-L-cysteine  (cytosol)

10. N-[(R)-4'-Phosphopantothenoyl]-L-cysteine carboxy-lyase, EC 4.1.1.36
   H+ + (R)-4'-Phosphopantothenoyl-L-cysteine → CO2 + Phosphopantetheine  (cytosol)

11. CoA:apo-[acyl-carrier-protein] pantetheinephosphotransferase, EC 2.7.8.7
   CoA + apo-ACP → Adenosine 3-5-bisphosphate + ACP  (cytosol)

12. ATP:pantothenate 4'-phosphotransferase, EC 2.7.1.33
   ATP + PAN → ADP + 4-phosphopantothenate  (cytosol)

13. phosphopantothenate-cysteine ligase, EC 6.3.2.5
   CTP + L-Cysteine + 4-phosphopantothenate → PPi + CMP + (R)-4'-Phosphopantothenoyl-L-cysteine  (cytosol)

Subsystem: Pantothenate and CoA biosynthesis